One subsystem of EMBL GEMs Corynebacterium aurimucosum ATCC 700975, a genome-scale metabolic model of Corynebacterium aurimucosum ATCC 700975: 3 reactions and 3 genes.
The model file names no subsystems; reactions are grouped by the subsystem or pathway that their identifiers have in BiGG, VMH, KEGG or MetaCyc, so a group may be only a fragment of its pathway.

1. Fatty acid  CoA ligase  hexadecanoate, EC 6.2.1.3
   ATP + CoA + Hexadecanoate (n-C16:0) => AMP + Palmitoyl-CoA (n-C16:0CoA) + Diphosphate  (cytosol)
   Genes: CAURI_RS01580 [WP_010189832_1] or CAURI_RS01380 [WP_010189898_1] or CAURI_RS09485 [WP_010190789_1]

2. Fatty acid  CoA ligase  hexadecenoate
   ATP + CoA + Hexadecenoate (n-C16:1) => AMP + Hexadecenoyl-CoA (n-C16:1CoA) + Diphosphate  (cytosol)
   Genes: CAURI_RS01580 [WP_010189832_1] or CAURI_RS01380 [WP_010189898_1]

3. Fatty acid  CoA ligase  octadecenoate
   ATP + CoA + Octadecenoate (n-C18:1) => AMP + Octadecenoyl-CoA (n-C18:1CoA) + Diphosphate  (cytosol)
   Genes: CAURI_RS01580 [WP_010189832_1] or CAURI_RS01380 [WP_010189898_1]

Subsystem: Fatty acid activation